Path2Models BMID000000142209: Xylene degradation
Organism: Shimwellia blattae (strain ATCC 29907 / DSM 4481 / JCM 1650 / NBRC 105725 / CDC 9005-74)
15 reactions and 11 genes.
The model assigns no subsystems; reactions are grouped by the KEGG pathway of their KEGG reaction, so a group may be only a fragment of its pathway. Arrows are two-way because the pipeline did not curate directions.

reaction | equation | compartment | EC | gene rule | PMID
R02601 | H2O + 2-Hydroxy-2,4-pentadienoate ⇌ 4-hydroxy-2-oxopentanoate | intracellular | 4.2.1.-, 4.2.1.80 | EBL_c20010 | -
4-hydroxy-2-oxopentanoate pyruvate-lyase (acetaldehyde-forming) | pyruvate + acetaldehyde ⇌ 4-hydroxy-2-oxopentanoate | intracellular | 4.1.3.39 | EBL_c19990 | -
R05291 | H(+) + p-toluate + dioxygen + NADPH ⇌ cis-1,2-dihydroxy-4-methylcyclohexa-3,5-diene-1-carboxylate + NADP(+) | intracellular | 1.14.12.- | EBL_c18130 or EBL_c18140 or EBL_c18150 | -
R05290 | H(+) + NADH(2-) + p-toluate + dioxygen ⇌ cis-1,2-dihydroxy-4-methylcyclohexa-3,5-diene-1-carboxylate + NAD(+) | intracellular | 1.14.12.-, 1.14.12.10 | EBL_c18130 or EBL_c18140 or EBL_c18150 | -
cis-1,2-Dihydroxy-4-methylcyclohexa-3,5-diene-1-carboxylate:NAD+ oxidoreductase (decarboxylating) | H(+) + NADH(2-) + CO(2) + 4-methylcatechol ⇌ H(+) + cis-1,2-dihydroxy-4-methylcyclohexa-3,5-diene-1-carboxylate + NAD(+) | intracellular | 1.3.1.67 | EBL_c18160 | -
cis-1,2-Dihydroxy-4-methylcyclohexa-3,5-diene-1-carboxylate:NADP+ oxidoreductase (decarboxylating) | CO(2) + NADPH + 4-methylcatechol ⇌ cis-1,2-dihydroxy-4-methylcyclohexa-3,5-diene-1-carboxylate + NADP(+) | intracellular | 1.3.1.67 | EBL_c18160 | -
acetaldehyde:NAD+ oxidoreductase (CoA-acetylating) | H(+) + NADH(2-) + acetyl-CoA(4-) ⇌ CoA + acetaldehyde + NAD(+) | intracellular | 1.2.1.10 | EBL_c18990 or EBL_c20000 | -
R05428 | H(+) + NADH(2-) + dioxygen + o-toluate ⇌ 1,6-dihydroxy-2-methylcyclohexa-2,4-diene-1-carboxylate + NAD(+) | intracellular | 1.14.12.- | EBL_c18130 or EBL_c18140 or EBL_c18150 | -
1,2-Dihydroxy-6-methylcyclohexa-3,5-dienecarboxylate:NAD+ oxidoreductase (decarboxylating) | 1,6-dihydroxy-2-methylcyclohexa-2,4-diene-1-carboxylate + NAD(+) ⇌ NADH(2-) + 3-methylcatechol + CO(2) | intracellular | 1.3.1.68 | EBL_c18160 | -
1,6-dihydroxy-5-methylcyclohexa-2,4-dienecarboxylate:NAD+ oxidoreductase (decarboxylating) | H(+) + NAD(+) + 1,2-Dihydroxy-3-methylcyclohexa-3,5-dienecarboxylate ⇌ H(+) + NADH(2-) + 3-methylcatechol + CO(2) | intracellular | 1.3.1.- | EBL_c18160 | -
R05665 | H(+) + NADH(2-) + dioxygen + m-toluate ⇌ NAD(+) + 1,2-Dihydroxy-3-methylcyclohexa-3,5-dienecarboxylate | intracellular | 1.14.12.-, 1.14.12.10 | EBL_c18130 or EBL_c18140 or EBL_c18150 | -
R05247 | H(+) + NADH(2-) + dioxygen + p-cumate ⇌ cis-5,6-dihydroxy-4-isopropylcyclohexa-1,3-dienecarboxylate + NAD(+) | intracellular | 1.13.11.-, 1.14.12.- | EBL_c05820 or EBL_c34290 | -
R05297 | 2-Hydroxy-cis-hex-2,4-dienoate + H2O ⇌ 4-hydroxy-2-oxohexanoate | intracellular | 4.2.1.132, 4.2.1.80 | EBL_c20010 | -
R05298 | pyruvate + propanal ⇌ 4-hydroxy-2-oxohexanoate | intracellular | 4.1.3.-, 4.1.3.39 | EBL_c19990 | -
2-Hydroxy-5-methyl-cis,cis-muconate 2-Oxo-5-methyl-cis-muconate isomerase | 2-Hydroxy-5-methyl-cis,cis-muconate ⇌ 5-methyl-2-oxo-3-hexene-1,6-dioate | intracellular | 5.3.2.- | EBL_c19580 | -

Genes: EBL_c19990, EBL_c20010, EBL_c18990, EBL_c20000, EBL_c18130, EBL_c18140, EBL_c18150, EBL_c18160, EBL_c05820, EBL_c34290, EBL_c19580